Bacillota_E_sp_3 (MetabioinfomicsLab/Sanguineti_2025_code): map00620
Organism: an organism or community that the file does not name
42 reactions and 12 genes.

1. (S)-malate:NAD+ oxidoreductase (decarboxylating) (rxn00159_c0), EC 1.1.1.38
   NAD + L-Malate → NADH + CO2 + Pyruvate  (cytosol)
   Genes: mca_mca_bin_173119_contig_95829_1366_197
   KEGG R00214; MetaNetX MNXR101446

2. ATP:pyruvate,phosphate phosphotransferase (rxn00151_c0), EC 2.7.9.1
   ATP + Phosphate + Pyruvate → 2 H+ + AMP + PPi + Phosphoenolpyruvate  (cytosol)
   Genes: mca_mca_bin_173119_contig_131461_5889_3733
   KEGG R00206; MetaNetX MNXR103107

3. Pyruvate:carbon-dioxide ligase (ADP-forming) (rxn00250_c0), EC 6.4.1.1
   ATP + Pyruvate + H2CO3 → ADP + Phosphate + H+ + Oxaloacetate  (cytosol)
   Genes: mca_mca_bin_173119_contig_120347_1277_3
   KEGG R00344; MetaNetX MNXR102391

4. oxaloacetate carboxy-lyase (pyruvate-forming) (rxn00162_c0), EC 1.1.1.40
   H+ + Oxaloacetate → CO2 + Pyruvate  (cytosol)
   Genes: mca_mca_bin_173119_contig_171993_5045_6154 or mca_mca_bin_173119_contig_95829_1366_197
   KEGG R00217; MetaNetX MNXR102097

5. pyruvate ferredoxin oxidoreductase (rxn05938_c0), EC 1.2.7.1, 1.2.7.2
   H+ + CO2 + Acetyl-CoA + 2 Reducedferredoxin ⇌ Pyruvate + CoA + 2 Oxidizedferredoxin  (cytosol)
   Genes: mca_mca_bin_173119_contig_39349_419_1300 and mca_mca_bin_173119_contig_57835_931_1710

6. PDH2 (rxn10951_c0), EC 1.2.7.1, 1.2.7.2
   2 H+ + Pyruvate + CoA + FMN → CO2 + Acetyl-CoA + FMNH2  (cytosol)
   Genes: mca_mca_bin_173119_contig_39349_419_1300 and mca_mca_bin_173119_contig_57835_931_1710

7. Acetate:CoA ligase (ADP-forming) (rxn00172_c0), EC 6.2.1.13
   ATP + CoA + Acetate ⇌ ADP + Phosphate + Acetyl-CoA  (cytosol)
   Genes: mca_mca_bin_173119_contig_129714_2365_728
   KEGG R00229; MetaNetX MNXR106436

8. Acetyl-CoA:carbon-dioxide ligase (ADP-forming) (rxn00533_c0), EC 6.4.1.2
   ATP + Acetyl-CoA + H2CO3 → ADP + Phosphate + H+ + Malonyl-CoA  (cytosol)
   Genes: mca_mca_bin_173119_contig_171993_2549_4084
   KEGG R00742; MetaNetX MNXR95219

9. D-4-Hydroxy-2-oxoglutarate glyoxylate-lyase (rxn15044_c0), EC 4.1.1.3, 7.2.4.2, 4.1.1.112
   (2R)-2-hydroxy-4-oxopentanedioate ⇌ Pyruvate + Glyoxalate  (cytosol)
   Genes: mca_mca_bin_173119_contig_171993_5045_6154 or mca_mca_bin_173119_contig_95829_1366_197

10. 2-oxobutanoate:ferredoxin 2-oxidoreductase (CoA-propionylating) (rxn05940_c0), EC 1.2.7.7
   CoA + 2-Oxobutyrate + 2 Oxidizedferredoxin → H+ + CO2 + Propionyl-CoA + 2 Reducedferredoxin  (cytosol)
   Genes: (mca_mca_bin_173119_contig_35183_1102_59 or mca_mca_bin_173119_contig_57835_931_1710) and mca_mca_bin_173119_contig_39349_419_1300

11. Propanoate:CoA ligase (ADP-forming) (rxn00669_c0), EC 6.2.1.13
   ATP + CoA + Propionate ⇌ ADP + Phosphate + Propionyl-CoA  (cytosol)
   Genes: mca_mca_bin_173119_contig_129714_2365_728
   KEGG R00920; MetaNetX MNXR106752

12. (S)-malate:NAD+ oxidoreductase (rxn00248_c0), EC 1.1.1.299
   NAD + L-Malate ⇌ H+ + NADH + Oxaloacetate  (cytosol)
   Genes: mca_mca_bin_173119_contig_95829_1366_197
   KEGG R00342; MetaNetX MNXR101439

13. (S)-Malate:NADP+ oxidoreductase (rxn00249_c0), EC 1.1.1.299
   NADP + L-Malate ⇌ H+ + NADPH + Oxaloacetate  (cytosol)
   Genes: mca_mca_bin_173119_contig_95829_1366_197
   KEGG R00343; MetaNetX MNXR101444

14. (S)-Malate:NADP+ oxidoreductase(oxaloacetate-decarboxylating) (rxn00161_c0), EC 1.1.1.40
   NADP + L-Malate → NADPH + CO2 + Pyruvate  (cytosol)
   Genes: mca_mca_bin_173119_contig_95829_1366_197
   KEGG R00216; MetaNetX MNXR101443

15. 2,5-dioxopentanoate:NADP+ 5-oxidoreductase (rxn00196_c0), EC 1.2.1.3, 1.1.1.70
   H2O + NADP + 2,5-Dioxopentanoate ⇌ 2 H+ + NADPH + 2-Oxoglutarate  (cytosol)
   Genes: mca_mca_bin_173119_contig_106599_1041_2027
   KEGG R00264; MetaNetX MNXR106443

16. Acetaldehyde:NAD+ oxidoreductase (rxn00506_c0), EC 1.2.1.3, 1.1.1.70
   H2O + NAD + Acetaldehyde → 2 H+ + NADH + Acetate  (cytosol)
   Genes: mca_mca_bin_173119_contig_106599_1041_2027
   KEGG R00710; MetaNetX MNXR95749

17. 3-aminopropanal:NAD+ oxidoreductase (rxn00653_c0), EC 1.2.1.3, 1.1.1.70
   2 H+ + NADH + beta-Alanine ⇌ H2O + NAD + 3-Aminopropanal  (cytosol)
   Genes: mca_mca_bin_173119_contig_106599_1041_2027
   KEGG R00904; MetaNetX MNXR95748

18. methyloxaloacetate carboxy-lyase (2-oxobutanoate-forming) (rxn00736_c0), EC 4.1.1.3, 7.2.4.2, 4.1.1.112
   H+ + Methyloxaloacetate → CO2 + 2-Oxobutyrate  (cytosol)
   Genes: mca_mca_bin_173119_contig_171993_5045_6154 or mca_mca_bin_173119_contig_95829_1366_197
   KEGG R00995; MetaNetX MNXR106780

19. (S)-malate hydro-lyase (fumarate-forming) (rxn00799_c0), EC 4.2.1.2
   L-Malate ⇌ H2O + Fumarate  (cytosol)
   Genes: mca_mca_bin_173119_contig_95829_2701_1478
   KEGG R01082; MetaNetX MNXR99705

20. D-Glyceraldehyde:NAD+ oxidoreductase (rxn01286_c0), EC 1.2.1.3, 1.1.1.70
   H2O + NAD + D-Glyceraldehyde → 2 H+ + NADH + Glycerate  (cytosol)
   Genes: mca_mca_bin_173119_contig_106599_1041_2027
   KEGG R01752; MetaNetX MNXR100310

21. D-Glycerate:NADP+ 2-oxidoreductase (rxn01013_c0), EC 1.1.1.81
   NADP + Glycerate ⇌ H+ + NADPH + Hydroxypyruvate  (cytosol)
   Genes: mca_mca_bin_173119_contig_162778_903_1
   KEGG R01392; MetaNetX MNXR100336

22. 4-Aminobutyraldehyde:NAD+ oxidoreductase (rxn01459_c0), EC 1.2.1.3, 1.1.1.70
   H2O + NADP + 4-Aminobutanal → 2 H+ + NADPH + GABA  (cytosol)
   Genes: mca_mca_bin_173119_contig_106599_1041_2027
   KEGG R01986; MetaNetX MNXR94991

23. 4-aminobutanal:NAD+ 1-oxidoreductase (rxn01851_c0), EC 1.2.1.3, 1.1.1.70
   H2O + NAD + 4-Aminobutanal → 2 H+ + NADH + GABA  (cytosol)
   Genes: mca_mca_bin_173119_contig_106599_1041_2027
   KEGG R02549; MetaNetX MNXR95191

24. Indole-3-acetaldehyde:NAD+ oxidoreductase (rxn01937_c0), EC 1.2.1.3, 1.1.1.70
   H2O + NAD + Indoleacetaldehyde ⇌ 2 H+ + NADH + Indoleacetate  (cytosol)
   Genes: mca_mca_bin_173119_contig_106599_1041_2027
   KEGG R02678; MetaNetX MNXR95744

25. 2-Propyn-1-al:NAD+ oxidoreductase (rxn02106_c0), EC 1.2.1.3, 1.1.1.70
   H2O + NAD + 2-Propyn-1-al ⇌ 2 H+ + NADH + Propynoate  (cytosol)
   Genes: mca_mca_bin_173119_contig_106599_1041_2027
   KEGG R02940; MetaNetX MNXR107839

26. D-Glucuronolactone:NAD+ oxidoreductase (rxn02122_c0), EC 1.2.1.3, 1.1.1.70
   2 H2O + NAD + Glucurone → 3 H+ + NADH + D-Glucarate  (cytosol)
   Genes: mca_mca_bin_173119_contig_106599_1041_2027
   KEGG R02957; MetaNetX MNXR95753

27. 4-Trimethylammoniobutanal:NAD+ 1-oxidoreductase (rxn02350_c0), EC 1.2.1.3, 1.1.1.70
   H2O + NAD + 4-Trimethylammoniobutanal ⇌ 2 H+ + NADH + gamma-butyrobetaine  (cytosol)
   Genes: mca_mca_bin_173119_contig_106599_1041_2027
   KEGG R03283; MetaNetX MNXR108074

28. 3,4-Dihydroxyphenylacetaldehyde:NAD+ oxidoreductase (rxn02364_c0), EC 1.2.1.3, 1.1.1.70
   H2O + NAD + Protocatechuatealdehyde ⇌ 2 H+ + NADH + Homoprotocatechuate  (cytosol)
   Genes: mca_mca_bin_173119_contig_106599_1041_2027
   KEGG R03300; MetaNetX MNXR94831

29. (S)-Methylmalonate semialdehyde:NAD+ oxidoreductase (rxn02729_c0), EC 1.2.1.3, 1.1.1.70
   H2O + NAD + 3-Oxo-2-methylpropanoate ⇌ 2 H+ + NADH + Methylmalonate  (cytosol)
   Genes: mca_mca_bin_173119_contig_106599_1041_2027

30. Imidazole acetaldehyde:NAD+ oxidoreductase (rxn02853_c0), EC 1.2.1.3, 1.1.1.70
   H2O + NAD + Imidazole acetaldehyde ⇌ 2 H+ + NADH + 4-Imidazoleacetate  (cytosol)
   Genes: mca_mca_bin_173119_contig_106599_1041_2027
   KEGG R04065; MetaNetX MNXR95745

31. 3alpha,7alpha-Dihydroxy-5beta-cholestan-26-al:NAD+ oxidoreductase (rxn03106_c0), EC 1.2.1.3, 1.1.1.70
   H2O + NAD + 3alpha,7alpha-Dihydroxy-5beta-cholestan-26-al ⇌ 2 H+ + NADH + 3alpha,7alpha-Dihydroxy-5beta-cholestanate  (cytosol)
   Genes: mca_mca_bin_173119_contig_106599_1041_2027
   KEGG R04506; MetaNetX MNXR108934

32. 3,4-Dihydroxymandelaldehyde:NAD+ oxidoreductase (rxn03335_c0), EC 1.2.1.3, 1.1.1.70
   H2O + NAD + 3,4-Dihydroxymandelaldehyde ⇌ 2 H+ + NADH + Dihydroxymandelic acid  (cytosol)
   Genes: mca_mca_bin_173119_contig_106599_1041_2027
   KEGG R04882; MetaNetX MNXR109188

33. 3-Methoxy-4-hydroxyphenylglycolaldehyde:NAD+ oxidoreductase (rxn03343_c0), EC 1.2.1.3, 1.1.1.70
   H2O + NAD + 3-Methoxy-4-hydroxyphenylglycolaldehyde ⇌ 2 H+ + NADH + Vanillylmandelic acid  (cytosol)
   Genes: mca_mca_bin_173119_contig_106599_1041_2027
   KEGG R04891; MetaNetX MNXR109196

34. 5-Hydroxyindoleacetaldehyde:NAD+ oxidoreductase (rxn03354_c0), EC 1.2.1.3, 1.1.1.70
   H2O + NAD + 5-Hydroxyindoleacetaldehyde ⇌ 2 H+ + NADH + 5-Hydroxyindoleacetate  (cytosol)
   Genes: mca_mca_bin_173119_contig_106599_1041_2027
   KEGG R04903; MetaNetX MNXR109205

35. N4-Acetylaminobutanal:NAD+ oxidoreductase (rxn03423_c0), EC 1.2.1.3, 1.1.1.70
   H2O + NAD + N4-Acetylaminobutanal ⇌ 2 H+ + NADH + 4-Acetamidobutanoate  (cytosol)
   Genes: mca_mca_bin_173119_contig_106599_1041_2027
   KEGG R05050; MetaNetX MNXR101805

36. Chloroacetaldehyde:NAD+ oxidoreductase (rxn03598_c0), EC 1.2.1.3, 1.1.1.70
   H2O + NAD + 2-Chloroethanal ⇌ 2 H+ + NADH + Chloroacetic acid  (cytosol)
   Genes: mca_mca_bin_173119_contig_106599_1041_2027
   KEGG R05286; MetaNetX MNXR109457

37. Aldehyde:NAD+ oxidoreductase (rxn04234_c0), EC 1.2.1.3, 1.1.1.70
   H2O + NAD + Perillaldehyde ⇌ 2 H+ + NADH + Perillic acid  (cytosol)
   Genes: mca_mca_bin_173119_contig_106599_1041_2027
   KEGG R06366; MetaNetX MNXR110183

38. 1-octanal dehydrogenase (NAD+) (rxn09975_c0), EC 1.2.1.3, 1.1.1.70
   H2O + NAD + octanal ⇌ 2 H+ + NADH + octanoate  (cytosol)
   Genes: mca_mca_bin_173119_contig_106599_1041_2027
   MetaNetX MNXR95760

39. fatty aldehyde dehydrogenase (rxn19124_c0), EC 1.2.1.3, 1.1.1.70
   H2O + NAD + 1-Octanal ⇌ 2 H+ + NADH + octanoate  (cytosol)
   Genes: mca_mca_bin_173119_contig_106599_1041_2027

40. aldehyde dehydrogenase, putative / antiquitin, putative (rxn31363_c0), EC 1.2.1.3, 1.1.1.70
   H2O + NADP + Acetaldehyde → 2 H+ + NADPH + Acetate  (cytosol)
   Genes: mca_mca_bin_173119_contig_106599_1041_2027

41. 3-Butyn-1-al:NAD+ oxidoreductase (rxn33160_c0), EC 1.2.1.3, 1.1.1.70
   H2O + NAD + 3-Butyn-1-al ⇌ 2 H+ + NADH + 3-Butynoate  (cytosol)
   Genes: mca_mca_bin_173119_contig_106599_1041_2027

42. ALDEHYDE DEHYDROGENASE (rxn38862_c0), EC 1.2.1.3, 1.1.1.70
   H2O + NAD + 2-Oxopropanal → 2 H+ + NADH + Pyruvate  (cytosol)
   Genes: mca_mca_bin_173119_contig_106599_1041_2027